Pyruvate metabolism in an organism or community that the file does not name
Subsystem of SRR9275246.asm1 (Gibbons-Lab/2021_microbiome_course_data), a genome-scale metabolic model of an organism or community that the file does not name. It holds 13 reactions and 16 genes.
The model file names no subsystems; reactions are grouped by the subsystem or pathway that their identifiers have in BiGG, VMH, KEGG or MetaCyc, so a group may be only a fragment of its pathway.

reaction | equation | compartment | EC | gene rule | PMID
ACKr: Acetate kinase | Acetate + ATP <=> Acetyl phosphate + ADP | cytosol | 2.7.2.1, 2.7.2.15 | k141_10_74 or k141_30_371 | -
PTAr: Phosphotransacetylase | Acetyl-CoA + Phosphate <=> Acetyl phosphate + Coenzyme A | cytosol | 2.3.1.8 | k141_30_372 | -
ACLS_d: 2-alpha-Hydroxyethylthiamine diphosphate lipoamide | Hydroxy ethyl Thiamin diphosphate + Lipoamide <=> S-Acetyldihydrolipoamide + Thiamine diphosphate | cytosol | - | k141_7_22 or k141_7_23 | -
ALR3: Aldose reductase (acetol) | Acetol cytosol + H+ + Nicotinamide adenine dinucleotide phosphate - reduced => (S)-Propane-1,2-diol + Nicotinamide adenine dinucleotide phosphate | cytosol | - | k141_19_76 or k141_30_134 | -
LacR: Lactate racemase | L-Lactate <=> D-Lactate | cytosol | 5.1.2.1 | k141_30_156 | -
LDH_D: D-lactate dehydrogenase | D-Lactate + Nicotinamide adenine dinucleotide <=> H+ + Nicotinamide adenine dinucleotide - reduced + Pyruvate | cytosol | 1.1.1.28 | k141_24_1 | -
PFL: Pyruvate formate lyase | Coenzyme A + Pyruvate => Acetyl-CoA + Formate | cytosol | 2.3.1.54 | k141_10_10 or k141_10_9 or (k141_10_10 and k141_10_9) or (k141_10_10 and k141_30_72) | -
ACALD: Acetaldehyde dehydrogenase (acetylating) | Acetaldehyde + Coenzyme A + Nicotinamide adenine dinucleotide <=> Acetyl-CoA + H+ + Nicotinamide adenine dinucleotide - reduced | cytosol | 1.2.1.10 | k141_19_76 | -
PFOR: Pyruvate flavodoxin oxidoreductase | Coenzyme A + Flavodoxin (oxidized) - obsolete + H+ + Pyruvate => Acetyl-CoA + CO2 + Flavodoxin (reduced) - obsolete | cytosol | 1.2.7.-, 1.2.7.1 | - | -
NAabcO: Sodium transport out via ABC system | ATP [cytosol] + H2O [cytosol] + Sodium [cytosol] => ADP [cytosol] + H+ [cytosol] + Sodium [extracellular space] + Phosphate [cytosol] | several | 3.6.3.15, 3.6.3.7 | k141_30_393 | -
PANO | H2O + Methylglyoxal + Nicotinamide adenine dinucleotide => 2 H+ + Nicotinamide adenine dinucleotide - reduced + Pyruvate | cytosol | - | k141_24_18 | -
ALCD2ir: Alcohol dehydrogenase  reverse rxn  acetaldehyde   ethanol | Acetaldehyde + H+ + Nicotinamide adenine dinucleotide - reduced <=> Ethanol + Nicotinamide adenine dinucleotide | cytosol | 1.1.1.1, 1.1.1.71 | k141_24_95 or k141_9_22 | -
ALCD2x: Alcohol dehydrogenase (ethanol) | Ethanol + Nicotinamide adenine dinucleotide <=> Acetaldehyde + H+ + Nicotinamide adenine dinucleotide - reduced | cytosol | 1.1.1.1, 1.1.1.71 | k141_19_76 or k141_24_95 or k141_9_22 | -